One subsystem of SRR9220244.asm1 (Gibbons-Lab/2021_microbiome_course_data), a genome-scale metabolic model of an organism or community that the file does not name: 3 reactions and 3 genes.
The model file names no subsystems; reactions are grouped by the subsystem or pathway that their identifiers have in BiGG, VMH, KEGG or MetaCyc, so a group may be only a fragment of its pathway.

reaction | equation | compartment | EC | gene rule | PMID
Myo-inositol 1-phosphatase | H2O + 1D-myo-Inositol 1-phosphate -> Myo-Inositol + Phosphate | cytosol | - | k141_268_12 | -
UDP-N-acetylglucosamine diphosphorylase | N-Acetyl-D-glucosamine 1-phosphate + UTP + H+ -> Diphosphate + UDP-N-acetyl-D-glucosamine | cytosol | - | k141_208_17 | -
UDP-N-acetylglucosamine 1-carboxyvinyltransferase | Phosphoenolpyruvate + UDP-N-acetyl-D-glucosamine -> Phosphate + UDP-N-acetyl-3-O-(1-carboxyvinyl)-D-glucosamine | cytosol | - | k141_68_34 | -

Subsystem: Cell Wall/Membrane/Envelope Metabolism